A KEGG organism pathway
Organism: Vibrio tubiashii (Prokaryotes > Bacteria > other Gammaproteobacteria > Vibrio)
Derived from the reference map by orthology, which does not show that the pathway is active here.
Only part of this genome's gene assignments is listed here.

Reaction sequence 1:
(1) Nitrate => Nitrite. Nitrite + Acceptor + H2O <=> Nitrate + Reduced acceptor (R00798, EC 1.7.99.-). Catalysed by nitrate reductase (cytochrome): IX91_19890. Alternatively: 2 Ferrocytochrome + Nitrate <=> 2 Ferricytochrome + Nitrite + H2O (R03071, EC 1.9.6.1). Catalysed by nitrate reductase (cytochrome): IX91_19890.
(2) Nitrite => Ammonia. Ammonia + 3 NAD+ + 2 H2O <=> Nitrite + 3 NADH + 3 H+ (R00787, EC 1.7.1.15). Catalysed by nitrite reductase (NADH) large subunit: IX91_08205, IX91_20715; nitrite reductase (NADH) small subunit: nirD (IX91_08200), IX91_20710. Alternatively: Ammonia + 2 H2O + 6 Ferricytochrome c <=> Nitrite + 6 Ferrocytochrome c + 6 H+ (R05712, EC 1.7.2.2). Catalysed by nitrite reductase (cytochrome c-552): nrfA (IX91_04330).

Further reactions:
* Nitrous oxide => Nitrogen. Nitrogen + 2 Ferricytochrome c + H2O <=> Nitrous oxide + 2 Ferrocytochrome c + 2 H+ (R02804, EC 1.7.2.4). Catalysed by nitrous-oxide reductase: IX91_11065.

The pathway described above: Nitrogen cycle - Vibrio tubiashii
KEGG pathway vtu01310
Class: Pathway map

This map is essentially the same as map00910 Nitrogen metabolism, but an emphasis here is how chemical compounds are transformed as a biogeochemical cycle and how different microorganisms are involved in specific transformation processes represented by KEGG module M numbers. They include: nitrogen fixation of converting atmospheric nitrogen to ammonia by diazotrophs, such as Rhizobium and Klebsiella, nitrification or oxidation of ammonia to nitrite and nitrate by denitrifying bacteria, such as Nitrosospira, denitrification or reduction of nitrate ultimately to molecular nitrogen by denitrifying bacteria, such as Pseudomonas, dissimilatory nitrate reduction from nitrate to ammonia by many bacteria including Enterobacteria, and annamox or anaerobic ammonium oxidation for conversion of nitrite and ammonium ion directly to molecular nitrogen by certain Planctomycetota. In the nitrogen cycle, eukaryotes are involved only in the energy-consuming assimilatory nitrate reduction. More details of organism groups responsible for each transformation step can be viewed from Taxonomy mapping.

Modules complete in this genome:
* Dissimilatory nitrate reduction, nitrate => ammonia (M00530)
